Pinene, camphor and geraniol degradation - Leptospira interrogans serovar Lai 56601
KEGG pathway lil00907
Organism: Leptospira interrogans serovar Lai 56601 (Prokaryotes > Bacteria > Spirochaetota > Leptospira)
Genes are placed on KEGG's reference pathway by orthology. The organism may not use every step.
Class: Metabolism > Metabolism of terpenoids and polyketides

[Reactions]
- 3-Hydroxy-3-(4-methylpent-3-en-1-yl)glutaryl-CoA => 7-Methyl-3-oxo-6-octenoyl-CoA. 3-Hydroxy-3-(4-methylpent-3-en-1-yl)glutaryl-CoA <=> 7-Methyl-3-oxo-6-octenoyl-CoA + Acetate (R08090, EC 4.1.3.4). Catalysed by hydroxymethylglutaryl-CoA lyase: LA_0845.
- 7-Methyl-3-oxo-6-octenoyl-CoA => 5-Methylhex-4-enoyl-CoA. 7-Methyl-3-oxo-6-octenoyl-CoA + CoA <=> 5-Methylhex-4-enoyl-CoA + Acetyl-CoA (R08091, EC 2.3.1.16). Catalysed by acetyl-CoA acyltransferase: LA_4114, LA_2689.
- 5-Methyl-3-oxo-4-hexenoyl-CoA => 3-Methylcrotonyl-CoA. 5-Methyl-3-oxo-4-hexenoyl-CoA + CoA <=> 3-Methylcrotonyl-CoA + Acetyl-CoA (R08095, EC 2.3.1.16). Catalysed by acetyl-CoA acyltransferase: LA_4114, LA_2689.
